Phospholipid Biosynthesis CL(15:0cycw5/18:1(9Z)/16:0/16:0) (SMP0001181, PW001165)

Organism: Escherichia coli
Category: Metabolite Pathway / Metabolic

Reactions
1. Dihydroxyacetone phosphate + Hydrogen Ion + NADPH => NADP + Glycerol 3-phosphate; enzyme: glycerol-3-phosphate dehydrogenase (aerobic) (gpsA); EC 1.1.1.94
2. Acyl carrier protein (acpP) + Glycerol 3-phosphate => Acyl carrier protein (acpP) + LPA(18:1(9Z)/0:0); enzyme: Glycerol-3-phosphate acyltransferase (plsB)
3. LPA(18:1(9Z)/0:0) + Stearoyl-CoA => Coenzyme A + DG(19:1(9Z)/18:1(9Z)/0:0); enzyme: 1-acyl-sn-glycerol-3-phosphate acyltransferase (plsC)
4. Cytidine triphosphate + Hydrogen Ion + DG(19:1(9Z)/18:1(9Z)/0:0) => CDP-DG(19:1(9Z)/18:1(9Z)) + Pyrophosphate; enzyme: Phosphatidate cytidylyltransferase (cdsA)
5. CDP-DG(19:1(9Z)/18:1(9Z)) + Glycerol 3-phosphate => Cytidine monophosphate + Hydrogen Ion + PGP(18:1(9Z)/18:1(9Z)); enzyme: CDP-diacylglycerol--glycerol-3-phosphate 3-phosphatidyltransferase (pgsA)
6. CDP-DG(19:1(9Z)/18:1(9Z)) + L-Serine => Cytidine monophosphate + Hydrogen Ion + PS(19:iso/18:1(9Z)); enzyme: CDP-diacylglycerol--serine O-phosphatidyltransferase (pssA)
7. Acyl carrier protein (acpP) + LPA(18:1(9Z)/0:0) => Acyl carrier protein (acpP) + DG(19:1(9Z)/18:1(9Z)/0:0); enzyme: 1-acyl-sn-glycerol-3-phosphate acyltransferase (plsC)
8. Octadecenoyl-CoA (N-C18:1CoA) + Glycerol 3-phosphate => Coenzyme A + LPA(18:1(9Z)/0:0); enzyme: Glycerol-3-phosphate acyltransferase (plsB)
9. Hydrogen Ion + PS(15:0/19:iso) => Carbon dioxide + PE(15:0/18:1(9Z)); enzyme: Phosphatidylserine decarboxylase proenzyme (psd)
10. Water + PGP(16:0/16:0) => PG(16:0/16:0) + Phosphate; enzyme: phosphatidylglycerophosphatase (pgpB, pgpA)
11. PG(16:0/16:0) + PE(15:0/18:1(9Z)) => Ethanolamine + CL(15:0cyclo/18:1(9Z)/16:0/16:0); enzyme: cardiolipin synthase c (clsC)

Linked pathways
glycolysis and pyruvate dehydrogenase (SMP00807)

Proteins
1-acyl-sn-glycerol-3-phosphate acyltransferase (plsC, P26647); Glycerol-3-phosphate dehydrogenase [NAD(P)+] (gpsA, P0A6S7); Phosphatidylglycerophosphatase A (pgpA, P18200); CDP-diacylglycerol--serine O-phosphatidyltransferase (pssA, P23830); Acyl carrier protein (acpP, P0A6A8); Glycerol-3-phosphate acyltransferase (plsB, P0A7A7); CDP-diacylglycerol--glycerol-3-phosphate 3-phosphatidyltransferase (pgsA, P0ABF8); cardiolipin synthase c (clsC, P75919); Phosphatidate cytidylyltransferase (cdsA, P0ABG1); Phosphatidylserine decarboxylase proenzyme (psd, P0A8K1); Phosphatidylglycerophosphatase B (pgpB, P0A924)

Metabolites
CDP-DG(19:1(9Z)/18:1(9Z)); CL(15:0cyclo/18:1(9Z)/16:0/16:0); Carbon dioxide; Coenzyme A; Cytidine monophosphate; Cytidine triphosphate; DG(19:1(9Z)/18:1(9Z)/0:0); Dihydroxyacetone phosphate; Ethanolamine; Glycerol 3-phosphate; Hydrogen Ion; L-Serine; LPA(18:1(9Z)/0:0); NADP; NADPH; Octadecenoyl-CoA (N-C18:1CoA); PE(15:0/18:1(9Z)); PG(16:0/16:0); PGP(16:0/16:0); PGP(18:1(9Z)/18:1(9Z)); PS(15:0/19:iso); PS(19:iso/18:1(9Z)); Phosphate; Pyrophosphate; Stearoyl-CoA; Water

Summary
Phospholipids are membrane components in E. coli. The major phospholipids of E. coli are phosphatidylethanolamine, phosphatidylglycerol, and cardiolipin. All phospholipids contain sn-glycerol-3-phosphate esterified with fatty acids at the sn-1 and sn-2 positions. The reaction starts from a glycerone phosphate (dihydroxyacetone phosphate) produced in glycolysis. The glycerone phosphate is transformed into an sn-glycerol 3-phosphate (glycerol 3 phosphate) by NADPH-driven glycerol-3-phosphate dehydrogenase. sn-Glycerol 3-phosphate is transformed to a 1-acyl-sn-glycerol 3-phosphate (lysophosphatidic acid). This can be achieved by an sn-glycerol-3-phosphate acyltransferase that interacts either with a long-chain acyl-CoA or with an acyl-[acp]. The 1-acyl-sn-glycerol 3-phosphate is transformed into a 1,2-diacyl-sn-glycerol 3-phosphate (phosphatidic acid) through a 1-acylglycerol-3-phosphate O-acyltransferase. This compound is then converted into a CPD-diacylglycerol through a CTP phosphatidate cytididyltransferase. CPD-diacylglycerol can be transformed either into an L-1-phosphatidylserine or an L-1-phosphatidylglycerol-phosphate through a phosphatidylserine synthase or a phosphatidylglycerophosphate synthase, respectively. The L-1-phosphatidylserine transforms into L-1-phosphatidylethanolamine through a phosphatidylserine decarboxylase. On the other hand, L-1-phosphatidylglycerol-phosphate gets transformed into an L-1-phosphatidyl-glycerol through a phosphatidylglycerophosphatase. These 2 products combine to produce a cardiolipin and an ethanolamine. The L-1 phosphatidyl-glycerol can also interact with cardiolipin synthase resulting in a glycerol and a cardiolipin.

References
PMID 26443744, PMID 8041620, PMID 9278503, PMID 16738553, PMID 10074094, PMID 6251087, PMID 6997313, PMID 1557036, PMID 2995358, PMID 2002065, PMID 9205837, PMID 3042771, PMID 7610040, PMID 3003065, PMID 8195097, PMID 9097040, PMID 2846511, PMID 8940025